L-asparagine biosynthesis III (tRNA-dependent) in an organism or community that the file does not name
Subsystem of 376_genome (pavan-kumar-s/community_modelling), a genome-scale metabolic model of an organism or community that the file does not name. It holds 4 reactions and 7 genes.

reaction | equation | compartment | EC | gene rule | PMID
L-Glutamine amidohydrolase | H2O + L-Glutamine => L-Glutamate + NH3 | cytosol | 6.3.5.5, 2.7.2.9 | (NODE_12_18544_15386 or NODE_3_477698_474522) and NODE_3_478840_477698 and (NODE_3_489164_490825 or NODE_9_17265_16354) and NODE_6_315605_316192 | -
D-Glutamine amidohydrolase | H2O + D-Glutamine => NH3 + D-Glutamate | cytosol | 3.5.1.38, 3.5.1.2 | (NODE_3_489164_490825 or NODE_9_17265_16354) and NODE_6_315605_316192 | -
L-Aspartate:tRNAAsn ligase (AMP-forming) | ATP + L-Aspartate + tRNA(Asn) => H+ + AMP + PPi + Asp-tRNA(Asn) | cytosol | 6.1.1.23 | NODE_3_28052_26286 | -
L-Aspartate:tRNA(Asp) ligase (AMP-forming) | ATP + L-Aspartate + tRNA(Asp) <=> H+ + AMP + PPi + L-Aspartyl-tRNA(Asp) | cytosol | 6.1.1.12 | NODE_3_28052_26286 | -